iCN718 strain model 470.1869: Glyoxylate and dicarboxylate metabolism
Organism: Acinetobacter baumannii strain 470.1869
9 reactions and 10 genes.

1. Isocitrate lyase (ICL), EC 4.1.3.1
   Isocitrate <=> Glyoxylate + Succinate  (cytosol)
   Genes: ABAYE2783

2. Malate synthase (MALS), EC 2.3.3.9
   Acetyl-CoA + Glyoxylate + H2O => CoA + H+ + L-Malate  (cytosol)
   Genes: ABAYE2053

3. Formate dehydrogenase (FDH), EC 1.2.1.2
   Formate + NAD+ => CO2 + NADH  (cytosol)
   Genes: ABAYE0850

4. Glycolaldehyde dehydrogenase (GCALDD), EC 1.2.1.21
   Glycolaldehyde + H2O + NAD+ => Glycolate C2H3O3 + 2 H+ + NADH  (cytosol)

5. Phosphoglycolate phosphatase (PGLYCP), EC 3.1.3.18
   2-Phosphoglycolate + H2O => Glycolate C2H3O3 + Phosphate  (cytosol)
   Genes: ABAYE0081 or ABAYE2988 or ABAYE3373 or ABAYE3498 or ABAYE3835

6. Tartronate semialdehyde reductase (TRSARr), EC 1.1.1, 1.1.1.60
   2-Hydroxy-3-oxopropanoate + H+ + NADH <=> (R)-Glycerate + NAD+  (cytosol)
   Genes: ABAYE1786

7. Tartronate semialdehyde reductase (NADP) (TRSARyr)
   2-Hydroxy-3-oxopropanoate + H+ + NADPH <=> (R)-Glycerate + NADP+  (cytosol)
   Genes: ABAYE1786

8. Tartrate dehydrogenase (TARTRDH), EC 1.1.1.93
   NAD+ + L-tartrate <=> H+ + NADH + Oxaloglycolate C4H2O6  (cytosol)
   Genes: ABAYE2964

9. Tartrate dehydrogenase (TARTRDH2), EC 1.1.1.93
   NAD+ + Meso Tartaric acid C4H4O6 <=> H+ + NADH + Oxaloglycolate C4H2O6  (cytosol)
   Genes: ABAYE2964

Genes: ABAYE2053, ABAYE2783, ABAYE0850, ABAYE0081, ABAYE2988, ABAYE3373, ABAYE3498, ABAYE3835, ABAYE1786, ABAYE2964